De Novo Triacylglycerol Biosynthesis TG(i-21:0/a-17:0/8:0) (SMP0041155, PW042059)

Organism: Homo sapiens
Category: Metabolic

Description:
A triglyceride (TG, triacylglycerol, TAG, or triacylglyceride) is an ester derived from glycerol and three fatty acids. Triglycerides are the main constituents of body fat in humans and other animals, as well as vegetable fat. They are also present in the blood to enable the bidirectional transference of adipose fat and blood glucose from the liver, and are a major component of human skin oils. (Wikipedia) De novo biosynthesis of triglycerides is also known as the phosphatidic acid pathway, and it is mainly associated with the liver and adipose tissue. All membrane-localized enzymes are coloured dark green in the image. First, dihydroxyacetone phosphate (or glycerone phosphate) from glycolysis is used by the cytosolic enzyme glycerol-3-phosphate dehydrogenase [NAD(+)] to synthesize sn-glycerol 3-phosphate. Second, the mitochondrial outer membrane enzyme glycerol-3-phosphate acyltransferase esterifies an acyl-group to the sn-1 position of sn-glycerol 3-phosphate to form 1-acyl-sn-glycerol 3-phosphate (lysophosphatidic acid or LPA). The next three steps are localized to the endoplasmic reticulum membrane. The enzyme 1-acyl-sn-glycerol-3-phosphate acyltransferase converts LPA into phosphatidic acid (1,2-diacyl-sn-glycerol 3-phosphate) by esterifying an acyl-group to the sn-2 position of the glycerol backbone. Next, magnesium-dependent phosphatidate phosphatase catalyzes the conversion of phosphatidic acid into diacylglycerol. Last, the enzyme diacylglycerol O-acyltransferase synthesizes triacylglycerol from diacylglycerol and a fatty acyl-CoA.

Reactions and transport:
1. NADH + Dihydroxyacetone phosphate + Hydrogen Ion => NAD + Glycerol 3-phosphate; catalyst: Glycerol-3-phosphate dehydrogenase [NAD(+)], cytoplasmic (GPD1)
2. Isoheneicosanoyl-CoA + Glycerol 3-phosphate => Coenzyme A + LPA(i-21:0/0:0); catalyst: Glycerol-3-phosphate acyltransferase 1, mitochondrial (GPAM)
3. Anteisoheptadecanoyl-CoA + LPA(i-21:0/0:0) => Coenzyme A + PA(i-21:0/a-17:0); catalyst: 1-acyl-sn-glycerol-3-phosphate acyltransferase alpha (AGPAT1)
4. Water + PA(i-21:0/a-17:0) => DG(i-21:0/a-17:0/0:0) + Phosphate; catalyst: Phosphatidate phosphatase LPIN1 (LPIN1)
5. DG(i-21:0/a-17:0/0:0) + Octanoyl-CoA => Coenzyme A + TG(i-21:0/a-17:0/8:0); catalyst: Diacylglycerol O-acyltransferase 1 (DGAT1)

Linked pathways:
Glycolysis via Dihydroxyacetone phosphate

Proteins:
Glycerol-3-phosphate acyltransferase 1, mitochondrial (GPAM, Q9HCL2); Glycerol-3-phosphate dehydrogenase [NAD(+)], cytoplasmic (GPD1, P21695); 1-acyl-sn-glycerol-3-phosphate acyltransferase alpha (AGPAT1, Q99943); Diacylglycerol O-acyltransferase 1 (DGAT1, O75907); Phosphatidate phosphatase LPIN1 (LPIN1, Q14693)

Metabolites:
Anteisoheptadecanoyl-CoA; Coenzyme A; DG(i-21:0/a-17:0/0:0); Dihydroxyacetone phosphate; Glycerol 3-phosphate; Hydrogen Ion; Isoheneicosanoyl-CoA; LPA(i-21:0/0:0); NAD; NADH; Octanoyl-CoA; PA(i-21:0/a-17:0); Phosphate; TG(i-21:0/a-17:0/8:0); Water

References:
PMID 18238778, PMID 21873652, PMID 16214399, PMID 8944226, PMID 24549054, PMID 7772607, PMID 14702039, PMID 17974005